Model Exported from COBRA Toolbox (emilpaulitz/PCM): Aminoacyl-tRNA biosynthesis
Organism: an organism or community that the file does not name
20 reactions and 24 genes.

- Adenosine 5-triphosphate + L-Alanine + tRNA(Ala) => Diphosphate, Pyrophosphate + Adenosine 5-monophosphate + L-Alanyl-tRNA in the chloroplast. L-alanine:tRNA(Ala) ligase (AMP-forming) (EC 6.1.1.7), no gene assigned. Imported from aragem model, gpr from Uniprot
- Adenosine 5-triphosphate + Cysteine + tRNA(Cys) <=> Diphosphate, Pyrophosphate + Adenosine 5-monophosphate + L-Cysteinyl-tRNA(Cys) in the chloroplast. L-Cysteine:tRNA(Cys) ligase (AMP-forming) (EC 6.1.1.16), encoded by LOC119980432.
- Adenosine 5-triphosphate + L-Methionine + tRNA(Met) <=> Diphosphate, Pyrophosphate + Adenosine 5-monophosphate + L-Methionyl-tRNA in the chloroplast. L-Methionine:tRNAMet ligase (AMP-forming) (EC 6.1.1.10), encoded by LOC120004790.
- Adenosine 5-triphosphate + L-Isoleucine + tRNA(Ile) <=> Diphosphate, Pyrophosphate + Adenosine 5-monophosphate + L-Isoleucyl-tRNA(Ile) in the chloroplast. L-Isoleucine:tRNA(Ile) ligase (AMP-forming) (EC 6.1.1.5), encoded by LOC120015458.
- Adenosine 5-triphosphate + L-Valine + tRNA(Val) <=> Diphosphate, Pyrophosphate + Adenosine 5-monophosphate + L-Valyl-tRNA(Val) in the chloroplast. L-Valine:tRNAVal ligase (AMP-forming) (EC 6.1.1.9), encoded by LOC119985867 or lcl_NC_052234.1_prot_XP_038686245.1_505 or lcl_NC_052234.1_prot_XP_038686253.1_506 or lcl_NC_052234.1_prot_XP_038686262.1_507.
- Adenosine 5-triphosphate + L-Tryptophan + tRNA(Trp) <=> Diphosphate, Pyrophosphate + Adenosine 5-monophosphate + L-Tryptophanyl-tRNA(Trp) in the chloroplast. L-Tryptophan -tRNA(Trp) ligase (AMP-forming) (EC 6.1.1.2), encoded by LOC120006143.
- Adenosine 5-triphosphate + Glutamine + tRNA(Gln) <=> Diphosphate, Pyrophosphate + Adenosine 5-monophosphate + Glutaminyl-tRNA in the chloroplast. L-glutamine:tRNA(Gln) ligase (AMP-forming) (EC 6.1.1.18), no gene assigned.
- Adenosine 5-triphosphate + L-Histidine + tRNA(His) <=> Diphosphate, Pyrophosphate + Adenosine 5-monophosphate + L-Histidyl-tRNA(His) in the chloroplast. L-histidine:tRNA(His) ligase (AMP-forming) (EC 6.1.1.21), no gene assigned.
- Adenosine 5-triphosphate + L-Leucine + tRNA(Leu) <=> Diphosphate, Pyrophosphate + Adenosine 5-monophosphate + L-Leucyl-tRNA in the chloroplast. L-leucine:tRNA(Leu) ligase (AMP-forming) (EC 6.1.1.4), no gene assigned.
- Adenosine 5-triphosphate + Phenylalanine + tRNA(Phe) <=> Diphosphate, Pyrophosphate + Adenosine 5-monophosphate + L-Phenylalanyl-tRNA(Phe) in the chloroplast. L-phenylalanine:tRNA(Ala) ligase (AMP-forming) (EC 6.1.1.20), no gene assigned.
- Adenosine 5-triphosphate + L-Threonine + tRNA(Thr) <=> Diphosphate, Pyrophosphate + Adenosine 5-monophosphate + L-Threonyl-tRNA(Thr) in the chloroplast. L-threonine:tRNA(Thr) ligase (AMP-forming) (EC 6.1.1.3), no gene assigned.
- Adenosine 5-diphosphate + Orthophosphate + Glutamate + 2 H+, proton + Glutaminyl-tRNA => H2O, water + Adenosine 5-triphosphate + Glutamine + L-Glutamyl-tRNA(Gln) in the chloroplast. Glu-tRNA(Gln):L-glutamine amido-ligase (ADP-forming) (EC 6.3.5.7), encoded by LOC119989369. Evidence and GPR from Uniprot or BRENDA
- Adenosine 5-triphosphate + L-Arginine + tRNA(Arg) => Diphosphate, Pyrophosphate + Adenosine 5-monophosphate + L-Arginyl-tRNA(Arg) in the chloroplast. L-arginine:tRNA(Arg) ligase (AMP-forming) (EC 6.1.1.19), encoded by LOC120005603 or lcl_NC_052240.1_prot_XP_038711268.1_1850. Imported from aragem model, gpr from Uniprot
- Adenosine 5-triphosphate + Glycine + tRNA(Gly) => Diphosphate, Pyrophosphate + Adenosine 5-monophosphate + Glycyl-tRNA(Gly) in the chloroplast. glycine:tRNA(Gly) ligase (AMP-forming) (EC 6.1.1.14), encoded by LOC119983197. Imported from aragem model, gpr from Uniprot
- Adenosine 5-triphosphate + Serine + tRNA(Ser) => Diphosphate, Pyrophosphate + Adenosine 5-monophosphate + L-Seryl-tRNA(Ser) in the chloroplast. L-serine:tRNA(Ser) ligase (AMP-forming) (EC 6.1.1.11), encoded by LOC120000790. Imported from aragem model, gpr from Uniprot
- Adenosine 5-triphosphate + Lysine + tRNA(Lys) => Diphosphate, Pyrophosphate + Adenosine 5-monophosphate + L-Lysyl-tRNA in the chloroplast. L-lysine:tRNALys ligase (AMP-forming) (EC 6.1.1.6), encoded by LOC120016385. Imported from aragem model, gpr from Uniprot
- Adenosine 5-triphosphate + L-Asparagine + tRNA(Asn) => Diphosphate, Pyrophosphate + Adenosine 5-monophosphate + L-Asparaginyl-tRNA(Asn) in the chloroplast. L-asparagine:tRNA(Asn) ligase (AMP-forming) (EC 6.1.1.22), encoded by LOC119986571 or LOC120016054. Imported from aragem model, gpr from Uniprot
- Adenosine 5-triphosphate + Aspartate + tRNA(Asp) => Diphosphate, Pyrophosphate + Adenosine 5-monophosphate + L-Aspartyl-tRNA(Asp) in the chloroplast. L-aspartate:tRNA(Asp) ligase (AMP-forming) (EC 6.1.1.12, 6.1.1.23), encoded by LOC119982781 or LOC119983973 or lcl_NC_052249.1_prot_XP_038683642.1_894. Imported from aragem model, gpr from Uniprot
- Adenosine 5-triphosphate + L-Tyrosine + tRNA(Tyr) => Diphosphate, Pyrophosphate + Adenosine 5-monophosphate + L-Tyrosyl-tRNA(Tyr) in the chloroplast. L-tyrosine:tRNA(Tyr) ligase (AMP-forming) (EC 6.1.1.1), encoded by LOC119992920. Imported from aragem model, gpr from Uniprot
- Adenosine 5-triphosphate + L-Proline + tRNA(Pro) => Diphosphate, Pyrophosphate + Adenosine 5-monophosphate + L-Prolyl-tRNA(Pro) in the chloroplast. L-proline:tRNA(Pro) ligase (AMP-forming) (EC 6.1.1.15), encoded by LOC119983553 or LOC119985683 or lcl_NC_052249.1_prot_XP_038683151.1_1787 or lcl_NC_052250.1_prot_XP_038685932.1_1429. Imported from aragem model, gpr from Uniprot

Genes: LOC120005603, lcl_NC_052240.1_prot_XP_038711268.1_1850, LOC119980432, LOC119983197, LOC120000790, LOC120016385, LOC120004790, LOC119986571, LOC120016054, LOC120015458, LOC119985867, lcl_NC_052234.1_prot_XP_038686245.1_505, lcl_NC_052234.1_prot_XP_038686253.1_506, lcl_NC_052234.1_prot_XP_038686262.1_507, LOC119982781, LOC119983973, lcl_NC_052249.1_prot_XP_038683642.1_894, LOC119992920, LOC120006143, LOC119983553, LOC119985683, lcl_NC_052249.1_prot_XP_038683151.1_1787, lcl_NC_052250.1_prot_XP_038685932.1_1429, LOC119989369